One subsystem of Bacteroides caccae ATCC 43185 (hariszaf/metabolic_toy_model), a genome-scale metabolic model of Bacteroides caccae ATCC 43185: 3 reactions.

1. beta-glucuronidase, hyaluronan degradation
   H2O + hyaluronan => D-glucuronate + hyaluronan degradation product 1  (extracellular)

2. beta-N-acetylhexosaminidase, hyaluronan degradation
   H2O + hyaluronan degradation product 1 => N-acetyl-D-glucosamine + hyaluronan biosynthesis, precursor 1  (extracellular)

3. beta-glucuronidase, hyaluronan degradation
   2 H2O + hyaluronan biosynthesis, precursor 1 => N-acetyl-D-glucosamine + D-glucuronate  (extracellular)

Subsystem: Hyaluronan metabolism